# De Novo Triacylglycerol Biosynthesis TG(22:0/20:4(5Z,8Z,11Z,14Z)/14:1(9Z)) (SMP0019854, PW020729)

Organism: Homo sapiens
Category: Metabolite Pathway / Metabolic

## Summary
A triglyceride (TG, triacylglycerol, TAG, or triacylglyceride) is an ester derived from glycerol and three fatty acids. Triglycerides are the main constituents of body fat in humans and other animals, as well as vegetable fat. They are also present in the blood to enable the bidirectional transference of adipose fat and blood glucose from the liver, and are a major component of human skin oils. (Wikipedia) De novo biosynthesis of triglycerides is also known as the phosphatidic acid pathway, and it is mainly associated with the liver and adipose tissue. All membrane-localized enzymes are coloured dark green in the image. First, dihydroxyacetone phosphate (or glycerone phosphate) from glycolysis is used by the cytosolic enzyme glycerol-3-phosphate dehydrogenase [NAD(+)] to synthesize sn-glycerol 3-phosphate. Second, the mitochondrial outer membrane enzyme glycerol-3-phosphate acyltransferase esterifies an acyl-group to the sn-1 position of sn-glycerol 3-phosphate to form 1-acyl-sn-glycerol 3-phosphate (lysophosphatidic acid or LPA). The next three steps are localized to the endoplasmic reticulum membrane. The enzyme 1-acyl-sn-glycerol-3-phosphate acyltransferase converts LPA into phosphatidic acid (1,2-diacyl-sn-glycerol 3-phosphate) by esterifying an acyl-group to the sn-2 position of the glycerol backbone. Next, magnesium-dependent phosphatidate phosphatase catalyzes the conversion of phosphatidic acid into diacylglycerol. Last, the enzyme diacylglycerol O-acyltransferase synthesizes triacylglycerol from diacylglycerol and a fatty acyl-CoA.

## Steps
1. NADH + Dihydroxyacetone phosphate + Hydrogen Ion => NAD + Glycerol 3-phosphate; enzyme: Glycerol-3-phosphate dehydrogenase [NAD(+)], cytoplasmic (GPD1)
2. Docosanoyl-CoA + Glycerol 3-phosphate => Coenzyme A + LPA(22:0/0:0); enzyme: Glycerol-3-phosphate acyltransferase 1, mitochondrial (GPAM)
3. Arachidonyl-CoA + LPA(22:0/0:0) => Coenzyme A + PA(22:0/20:4(5Z,8Z,11Z,14Z)); enzyme: 1-acyl-sn-glycerol-3-phosphate acyltransferase alpha (AGPAT1)
4. Water + PA(22:0/20:4(5Z,8Z,11Z,14Z)) => DG(22:0/20:4(5Z,8Z,11Z,14Z)/0:0) + Phosphate; enzyme: Phosphatidate phosphatase LPIN1 (LPIN1)
5. Myristoleoyl-CoA + DG(22:0/20:4(5Z,8Z,11Z,14Z)/0:0) => Coenzyme A + TG(22:0/20:4(5Z,8Z,11Z,14Z)/14:1(9Z)); enzyme: Diacylglycerol O-acyltransferase 1 (DGAT1)

## Linked pathways
Glycolysis via Dihydroxyacetone phosphate

## Proteins
Glycerol-3-phosphate acyltransferase 1, mitochondrial (GPAM, Q9HCL2); Glycerol-3-phosphate dehydrogenase [NAD(+)], cytoplasmic (GPD1, P21695); 1-acyl-sn-glycerol-3-phosphate acyltransferase alpha (AGPAT1, Q99943); Diacylglycerol O-acyltransferase 1 (DGAT1, O75907); Phosphatidate phosphatase LPIN1 (LPIN1, Q14693)

## Metabolites
Arachidonyl-CoA; Coenzyme A; DG(22:0/20:4(5Z,8Z,11Z,14Z)/0:0); Dihydroxyacetone phosphate; Docosanoyl-CoA; Glycerol 3-phosphate; Hydrogen Ion; LPA(22:0/0:0); Myristoleoyl-CoA; NAD; NADH; PA(22:0/20:4(5Z,8Z,11Z,14Z)); Phosphate; TG(22:0/20:4(5Z,8Z,11Z,14Z)/14:1(9Z)); Water

## References
PMID 18238778, PMID 21873652, PMID 16214399, PMID 8944226, PMID 24549054, PMID 7772607, PMID 14702039, PMID 17974005